# Cardiolipin Biosynthesis CL(i-12:0/i-19:0/i-20:0/a-17:0) (SMP0053579, PW054487)

Organism: Homo sapiens
Category: Disease

## Reactions and transport
1. NADH + Dihydroxyacetone phosphate + Hydrogen Ion => NAD + Glycerol 3-phosphate; catalyst: Glycerol-3-phosphate dehydrogenase [NAD(+)], cytoplasmic (GPD1)
2. Isododecanoyl-CoA + Glycerol 3-phosphate => Coenzyme A + LPA(i-12:0/0:0); catalyst: Glycerol-3-phosphate acyltransferase 1, mitochondrial (GPAM)
3. LPA(i-12:0/0:0) + Isononadecanoyl-CoA => Coenzyme A + PA(i-12:0/i-19:0); catalyst: 1-acyl-sn-glycerol-3-phosphate acyltransferase epsilon (AGPAT5)
4. Cytidine triphosphate + PA(i-12:0/i-19:0) => CDP-DG(i-12:0/i-19:0) + Pyrophosphate; catalyst: Phosphatidate cytidylyltransferase 2 (CDS2); EC 2.7.7.41
5. CDP-DG(i-12:0/i-19:0) + Glycerol 3-phosphate => Cytidine monophosphate + PGP(i-12:0/i-19:0); catalyst: CDP-diacylglycerol--glycerol-3-phosphate 3-phosphatidyltransferase, mitochondrial (PGS1); EC 2.7.8.5
6. Water + PGP(i-12:0/i-19:0) => PG(i-12:0/i-19:0) + Phosphate; catalyst: Phosphatidylglycerophosphatase and protein-tyrosine phosphatase 1 (PTPMT1)
7. CDP-DG(i-20:0/a-17:0) + PG(i-12:0/i-19:0) => Cytidine monophosphate + CL(i-12:0/i-19:0/i-20:0/a-17:0); catalyst: Cardiolipin synthase (CRLS1)

## Linked pathways
Glycolysis via Dihydroxyacetone phosphate

## Proteins
Phosphatidate cytidylyltransferase 2 (CDS2, O95674); Cardiolipin synthase (CRLS1, Q9UJA2); CDP-diacylglycerol--glycerol-3-phosphate 3-phosphatidyltransferase, mitochondrial (PGS1, Q32NB8); Glycerol-3-phosphate acyltransferase 1, mitochondrial (GPAM, Q9HCL2); Glycerol-3-phosphate dehydrogenase [NAD(+)], cytoplasmic (GPD1, P21695); Phosphatidylglycerophosphatase and protein-tyrosine phosphatase 1 (PTPMT1, Q8WUK0); 1-acyl-sn-glycerol-3-phosphate acyltransferase epsilon (AGPAT5, Q9NUQ2)

## Metabolites
CDP-DG(i-12:0/i-19:0); CDP-DG(i-20:0/a-17:0); CL(i-12:0/i-19:0/i-20:0/a-17:0); Coenzyme A; Cytidine monophosphate; Cytidine triphosphate; Dihydroxyacetone phosphate; Glycerol 3-phosphate; Hydrogen Ion; Isododecanoyl-CoA; Isononadecanoyl-CoA; LPA(i-12:0/0:0); NAD; NADH; PA(i-12:0/i-19:0); PG(i-12:0/i-19:0); PGP(i-12:0/i-19:0); Phosphate; Pyrophosphate; Water

## Description
Cardiolipin (CL) is an important component of the inner mitochondrial membrane where it constitutes about 20% of the total lipid composition. It is essential for the optimal function of numerous enzymes that are involved in mitochondrial energy metabolism. (Wikipedia) Cardiolipin biosynthesis occurs mainly in the mitochondria, but there also exists an alternative synthesis route for CDP-diacylglycerol that takes place in the endoplasmic reticulum. This second route may supplement this pathway. All membrane-localized enzymes are coloured dark green in the image. First, dihydroxyacetone phosphate (or glycerone phosphate) from glycolysis is used by the cytosolic enzyme glycerol-3-phosphate dehydrogenase [NAD(+)] to synthesize sn-glycerol 3-phosphate. Second, the mitochondrial outer membrane enzyme glycerol-3-phosphate acyltransferase esterifies an acyl-group to the sn-1 position of sn-glycerol 3-phosphate to form 1-acyl-sn-glycerol 3-phosphate (lysophosphatidic acid or LPA). Third, the enzyme 1-acyl-sn-glycerol-3-phosphate acyltransferase converts LPA into phosphatidic acid (PA or 1,2-diacyl-sn-glycerol 3-phosphate) by esterifying an acyl-group to the sn-2 position of the glycerol backbone. PA is then transferred to the inner mitochondrial membrane to continue cardiolipin synthesis. Fourth, magnesium-dependent phosphatidate cytidylyltransferase catalyzes the conversion of PA into CDP-diacylglycerol. Fifth, CDP-diacylglycerol--glycerol-3-phosphate 3-phosphatidyltransferase synthesizes phosphatidylglycerophosphate (PGP). Sixth, phosphatidylglycerophosphatase and protein-tyrosine phosphatase dephosphorylates PGP to form phosphatidylglycerol (PG). Last, cardiolipin synthase catalyzes the synthesis of cardiolipin by transferring a phosphatidyl group from a second CDP-diacylglycerol to PG. It requires a divalent metal cation cofactor. Newly synthesized cardiolipins undergo remodeling, a process carried out by the enzyme tafazzin. A mutated tafazzin gene disrupts this post-synthetic remodeling and causes Barth syndrome (BTHS), an X-linked human disease (PMID: 16973164). BTHS patients seem to lack acyl specificity and consequently, many potential cardiolipin species can exist (PMID: 16226238).

## References
PMID 16678169, PMID 21173190, PMID 22409430, PMID 18238778, PMID 16460752, PMID 24549054, PMID 7772607, PMID 14702039, PMID 17974005